One subsystem of AGORA2 Coprococcus nov ERR2230098, a genome-scale metabolic model of Coprococcus nov ERR2230098, version 2.01: 10 reactions and 12 genes.

- D-Erythrose 4-phosphate + H2O + Phosphoenolpyruvate -> 2-Dehydro-3-deoxy-D-arabino-heptonate 7-phosphate + phosphate in the cytosol. 3-deoxy-D-arabino-heptulosonate 7-phosphate synthetase (EC 4.1.2.15), encoded by unknown genes and (ERR2230098.contigs.RAST.CDS.3000 or ERR2230098.contigs.RAST.CDS.196). MetaNetX MNXR1486.
- 2-Dehydro-3-deoxy-D-arabino-heptonate 7-phosphate -> 3-Dehydroquinate + phosphate in the cytosol. 3-dehydroquinate synthase (EC 4.2.3.4), encoded by ERR2230098.contigs.RAST.CDS.3007. MetaNetX MNXR1594.
- 3-Dehydroquinate -> 3-Dehydroshikimate + H2O in the cytosol. 3-dehydroquinate dehydratase, irreversible (EC 4.2.1.10), encoded by ERR2230098.contigs.RAST.CDS.1603. MetaNetX MNXR55233.
- 3-Dehydroshikimate + H+ + NADPH <-> NADP+ + Shikimate in the cytosol. shikimate dehydrogenase (EC 1.1.1.25), encoded by ERR2230098.contigs.RAST.CDS.1461. MetaNetX MNXR55917.
- ATP + Shikimate -> ADP + H+ + Shikimate 5-phosphate in the cytosol. shikimate kinase (EC 2.7.1.71), encoded by ERR2230098.contigs.RAST.CDS.2818 or ERR2230098.contigs.RAST.CDS.1594. MetaNetX MNXR4842.
- Phosphoenolpyruvate + Shikimate 5-phosphate <-> 5-O-(1-Carboxyvinyl)-3-phosphoshikimate + phosphate in the cytosol. 3-phosphoshikimate 1-carboxyvinyltransferase (EC 2.5.1.19), encoded by ERR2230098.contigs.RAST.CDS.1948. MetaNetX MNXR4464.
- 5-O-(1-Carboxyvinyl)-3-phosphoshikimate -> chorismate + phosphate in the cytosol. chorismate synthase (EC 4.2.3.5), encoded by ERR2230098.contigs.RAST.CDS.1855. MetaNetX MNXR1160.
- L-Arogenate + Oxaloacetate <-> L-aspartate + Prephenate in the cytosol. L-arogenate:2-oxoglutarate aminotransferase (EC 2.6.1.57), encoded by ERR2230098.contigs.RAST.CDS.1740. MetaNetX MNXR8691.
- H+ + Prephenate -> CO2 + H2O + keto-phenylpyruvate in the cytosol. prephenate dehydratase (EC 4.2.1.51), encoded by ERR2230098.contigs.RAST.CDS.3183. MetaNetX MNXR4404.
- 2-Oxoglutarate + L-phenylalanine <-> L-glutamate + keto-phenylpyruvate in the cytosol. Phenylalanine Transaminase (EC 2.6.1.1, 2.6.1.42, 2.6.1.5, 2.6.1.57, 2.6.1.58, 2.6.1.9), encoded by ERR2230098.contigs.RAST.CDS.1740 or (ERR2230098.contigs.RAST.CDS.1739 and unknown gene). Rhea 25155; KEGG R00694; MetaNetX MNXR102631.

Genes: ERR2230098.contigs.RAST.CDS.1855, ERR2230098.contigs.RAST.CDS.3000, ERR2230098.contigs.RAST.CDS.196, ERR2230098.contigs.RAST.CDS.3007, ERR2230098.contigs.RAST.CDS.1603, ERR2230098.contigs.RAST.CDS.1740, ERR2230098.contigs.RAST.CDS.1739, ERR2230098.contigs.RAST.CDS.3183, ERR2230098.contigs.RAST.CDS.1948, ERR2230098.contigs.RAST.CDS.1461, ERR2230098.contigs.RAST.CDS.2818, ERR2230098.contigs.RAST.CDS.1594

Subsystem: Phenylalanine metabolism